One subsystem of Model Exported from COBRA Toolbox (emilpaulitz/PCM), a genome-scale metabolic model of Arabidopsis thaliana: 3 reactions and 10 genes.

1. tetrahydrogeranylgeranyl-diphosphate:NADP+ oxidoreductase, EC 1.3.1.-
   NADPH + H+, proton + Dihydrogeranylgeranyl diphosphate => NADP+ + Tetrahydrogeranylgeranyl diphosphate  (chloroplast)
   Genes: POR C or AT1G15710 or MOD1 or AT4G13010 or AOR or AT1G74470 or PORB or PYD1 or PORA or PCB2
   Note: Imported from aragem model, gpr from Uniprot

2. phytyl-diphosphate:NADP+ oxidoreductase, EC 1.3.1.-
   NADPH + Tetrahydrogeranylgeranyl diphosphate => NADP+ + 2 H+, proton + [PR010401] Phytyl_diphosphate  (chloroplast)
   Genes: POR C or AT1G15710 or MOD1 or AT4G13010 or AOR or AT1G74470 or PORB or PYD1 or PORA or PCB2
   Note: Imported from aragem model, gpr from Uniprot

3. dihydrogeranylgeranyl-diphosphate:NADP+ oxidoreductase, EC 1.3.1.-
   NADPH + 4 H+, proton + Geranylgeranyl_diphosphate => NADP+ + Dihydrogeranylgeranyl diphosphate  (chloroplast)
   Genes: POR C or AT1G15710 or MOD1 or AT4G13010 or AOR or AT1G74470 or PORB or PYD1 or PORA or PCB2
   Note: Imported from aragem model, gpr from Uniprot

Genes: POR C, AT1G15710, MOD1, AT4G13010, AOR, AT1G74470, PORB, PYD1, PORA, PCB2

Subsystem: MetaCyc:phytyl diphosphate biosynthesis